De Novo Triacylglycerol Biosynthesis TG(22:0/19:0/i-13:0) (PW162913)

Organism: Bos taurus
Category: Metabolic
Propagated by homology from PW037079

Summary
A triglyceride (TG, triacylglycerol, TAG, or triacylglyceride) is an ester derived from glycerol and three fatty acids. Triglycerides are the main constituents of body fat in humans and other animals, as well as vegetable fat. They are also present in the blood to enable the bidirectional transference of adipose fat and blood glucose from the liver, and are a major component of human skin oils. (Wikipedia) De novo biosynthesis of triglycerides is also known as the phosphatidic acid pathway, and it is mainly associated with the liver and adipose tissue. All membrane-localized enzymes are coloured dark green in the image. First, dihydroxyacetone phosphate (or glycerone phosphate) from glycolysis is used by the cytosolic enzyme glycerol-3-phosphate dehydrogenase [NAD(+)] to synthesize sn-glycerol 3-phosphate. Second, the mitochondrial outer membrane enzyme glycerol-3-phosphate acyltransferase esterifies an acyl-group to the sn-1 position of sn-glycerol 3-phosphate to form 1-acyl-sn-glycerol 3-phosphate (lysophosphatidic acid or LPA). The next three steps are localized to the endoplasmic reticulum membrane. The enzyme 1-acyl-sn-glycerol-3-phosphate acyltransferase converts LPA into phosphatidic acid (1,2-diacyl-sn-glycerol 3-phosphate) by esterifying an acyl-group to the sn-2 position of the glycerol backbone. Next, magnesium-dependent phosphatidate phosphatase catalyzes the conversion of phosphatidic acid into diacylglycerol. Last, the enzyme diacylglycerol O-acyltransferase synthesizes triacylglycerol from diacylglycerol and a fatty acyl-CoA.

Reactions among these elements
1. Dihydroxyacetone phosphate + NADH => Glycerol 3-phosphate + NAD; enzyme: Glycerol-3-phosphate dehydrogenase [NAD(+)], cytoplasmic (GPD1)
2. Docosanoyl-CoA + Glycerol 3-phosphate => Coenzyme A + LysoPA(22:0/0:0); enzyme: Glycerol-3-phosphate acyltransferase (GNPAT)
3. LysoPA(22:0/0:0) + Nonadecanoyl-CoA => Coenzyme A + PA(22:0/19:0); enzyme: 1-Acyl-sn-glycerol-3-phosphate acyltransferase
4. PA(22:0/19:0) + Water => DG(22:0/19:0/0:0) + Phosphate; enzyme: Phosphatidate phosphatase
5. DG(22:0/19:0/0:0) + Isotridecanoyl-CoA => TG(22:0/19:0/i-13:0) + Coenzyme A; enzyme: Diacylglycerol O-acyltransferase

Proteins
Glycerol-3-phosphate dehydrogenase [NAD(+)], cytoplasmic (GPD1, Q5EA88)

Metabolites
Coenzyme A; DG(22:0/19:0/0:0); Dihydroxyacetone phosphate; Docosanoyl-CoA; Glycerol 3-phosphate; Hydrogen Ion; Isotridecanoyl-CoA; LysoPA(22:0/0:0); NAD; NADH; Nonadecanoyl-CoA; PA(22:0/19:0); Phosphate; TG(22:0/19:0/i-13:0); Water